C5-Branched dibasic acid metabolism - Haemophilus influenzae 86-028NP (nontypeable)
KEGG pathway hit00660
Organism: Haemophilus influenzae 86-028NP (nontypeable) (Prokaryotes > Bacteria > other Gammaproteobacteria > Haemophilus)
Genes are placed on KEGG's reference pathway by orthology. The organism may not use every step.
Class: Metabolism > Carbohydrate metabolism

## Isoleucine biosynthesis, pyruvate => 2-oxobutanoate (module M00535, partly present)
Step 1: Pyruvate => (R)-2-Methylmalate. Reaction R07399. No gene is listed for this step.
Step 2: (R)-2-Methylmalate <=> 2-Methylmaleate. (R)-2-Methylmalate <=> 2-Methylmaleate + H2O (R03896, EC 4.2.1.35). Catalysed by 3-isopropylmalate/(R)-2-methylmalate dehydratase large subunit: leuC (NTHI1162); 3-isopropylmalate/(R)-2-methylmalate dehydratase small subunit: leuD (NTHI1163).
Step 3: 2-Methylmaleate <=> D-erythro-3-Methylmalate. 2-Methylmaleate + H2O <=> D-erythro-3-Methylmalate (R03898, EC 4.2.1.35). Catalysed by 3-isopropylmalate/(R)-2-methylmalate dehydratase large subunit: leuC; 3-isopropylmalate/(R)-2-methylmalate dehydratase small subunit: leuD.
Step 4: D-erythro-3-Methylmalate <=> 2-Oxobutanoate. 2-Oxobutanoate + CO2 + NADH + H+ <=> D-erythro-3-Methylmalate + NAD+ (R00994, EC 1.1.1.85). Catalysed by 3-isopropylmalate dehydrogenase: leuB (NTHI1161).

## Further reactions
* Pyruvate => (S)-2-Acetolactate. (S)-2-Acetolactate + CO2 <=> 2 Pyruvate (R00226, EC 2.2.1.6). Catalysed by acetolactate synthase I/II/III large subunit: ilvG (NTHI0894), ilvI (NTHI1468); acetolactate synthase I/III small subunit: ilvH (NTHI1469).
* Itaconate <=> Itaconyl-CoA. ATP + Itaconate + CoA <=> ADP + Orthophosphate + Itaconyl-CoA (R02404, EC 6.2.1.5). Catalysed by succinyl-CoA synthetase alpha subunit: sucD (NTHI1368); succinyl-CoA synthetase beta subunit: sucC (NTHI1367).
